Selenocompound metabolism in Streptococcus sp. 'group B'
Subsystem of 1319.3 (emmamglass/Bacterial_Pathogens_GENRE_Database), a genome-scale metabolic model of Streptococcus sp. 'group B'. It holds 8 reactions and 23 genes.
The model file names no subsystems; reactions are grouped by the subsystem or pathway that their identifiers have in BiGG, VMH, KEGG or MetaCyc, so a group may be only a fragment of its pathway.
Identifiers like mkn:MKAN_27165 are KEGG genes, often of other species, which seem to stand in for this genome's matching genes.

1. Hydrogen selenide:NADP+ oxidoreductase, EC 1.8.1.-, 1.8.1.9
   3 NADPH + Selenite + 4 H+ <-> 3 NADP + Selenide + 3 H2O  (cytosol)
   Genes: mkn:MKAN_27165 or mcl:MCCL_1130 or mhad:B586_16720 or sag:SAG0294 or bprc:D521_1445 or taci:TDSAC_0959

2. CHLREDRAFT_179884 aminotransferase-like protein [SP:A8JGE3_CHLRE], EC 4.4.1.16
   Selenocysteine + AH2 <-> L-Alanine + Selenide + A  (cytosol)
   Genes: rvi:RVIR1_05940 or rhj:HZY79_11435 or cuj:CUL131002_1183c or sak:SAK_0201

3. Selenide,Water Dikinase, EC 2.7.9.3
   H2O + ATP + Selenide <-> Selenophosphate + Phosphate + AMP + H+  (cytosol)
   Genes: lep:Lepto7376_0714

4. methaneselenol:NADP+ oxidoreductase, EC 1.8.1.9
   Methylselenic acid + 2 NADPH + 3 H+ <-> Methaneselenol + 2 H2O + 2 NADP  (cytosol)
   Genes: mkn:MKAN_27165 or mcl:MCCL_1130 or mhad:B586_16720 or sag:SAG0294 or bprc:D521_1445 or taci:TDSAC_0959

5. ATP:selenate adenylyltransferase, EC 2.7.7.4
   Selenate + ATP <-> PPi + Adenylylselenate  (cytosol)
   Genes: xau:Xaut_1400 or rpd:RPD_1153 or cfm:BJL90_12025 or mym:A176_004709 or gur:Gura_3828 or fer:FNB15_04195

6. Selenocystathionine L-homocysteine-lyase (deaminating), EC 4.4.1.8
   Selenocystathionine + H2O <-> Selenohomocysteine + NH3 + Pyruvate  (cytosol)
   Genes: sagt:GBSCOH1_1437 or fpe:Ferpe_0257

7. 5-methyltetrahydropteroyltri-L-glutamate:L-selenohomocysteine Se-methyltransferase, EC 2.1.1.13, 2.1.1.14
   5-Methyltetrahydropteroyltri-L-glutamate + Selenohomocysteine <-> Tetrahydropteroyltri-L-glutamate + Selenomethionine  (cytosol)
   Genes: sagt:GBSCOH1_1850 or sagr:SAIL_20510 or daa:AKL17_2636

8. Selenomethionine:tRNAMet ligase (AMP-forming), EC 6.1.1.10
   Selenomethionine + ATP + 2 H+ + tRNA(Met) <-> Selenomethionyl-tRNA(Met) + PPi + AMP  (cytosol)
   Genes: sagt:GBSCOH1_1411

Genes: mkn:MKAN_27165, mcl:MCCL_1130, mhad:B586_16720, sag:SAG0294, bprc:D521_1445, taci:TDSAC_0959, sagt:GBSCOH1_1411, rvi:RVIR1_05940, rhj:HZY79_11435, cuj:CUL131002_1183c, sak:SAK_0201, xau:Xaut_1400, rpd:RPD_1153, cfm:BJL90_12025, mym:A176_004709, gur:Gura_3828, fer:FNB15_04195, sagt:GBSCOH1_1437, fpe:Ferpe_0257, sagt:GBSCOH1_1850, sagr:SAIL_20510, daa:AKL17_2636, lep:Lepto7376_0714